Galactose metabolism in an organism or community that the file does not name
Subsystem of Model Exported from COBRA Toolbox (ssbio/Treponema_pallidum_Nichols), a genome-scale metabolic model of an organism or community that the file does not name. It holds 4 reactions and 3 genes.
The model file names no subsystems; reactions are grouped by the subsystem or pathway that their identifiers have in BiGG, VMH, KEGG or MetaCyc, so a group may be only a fragment of its pathway.

reaction | equation | compartment | EC | gene rule | PMID
rxn02314_c0: ATP:D-tagatose-6-phosphate 1-phosphotransferase | ATP + D-Tagatose 6-phosphate -> H+ + ADP + D-Tagatose 1,6-biphosphate | cytosol | 2.7.1.144, 2.7.1.56, 2.7.1.11 | TPANIC_RS00530 | -
rxn00808_c0: ATP:D-galactose 1-phosphotransferase | ATP + Galactose -> H+ + ADP + D-Galactose 1-phosphate | cytosol | 2.7.1.6 | TPANIC_RS02045 | -
rxn06934_c0_f: Protein-N(pai)-phosphohistidine:sugar N(pai)-phosphotransferase | Dulcose + Protein N-pros-phosphohistidine -> Galactitol 1-phosphate + Protein histidine | cytosol | 2.7.1.69 | TPANIC_RS00415 | -
rxn06934_c0_b: Protein-N(pai)-phosphohistidine:sugar N(pai)-phosphotransferase | Galactitol 1-phosphate + Protein histidine -> Dulcose + Protein N-pros-phosphohistidine | cytosol | 2.7.1.69 | TPANIC_RS00415 | -